One subsystem of Model Exported from COBRA Toolbox (emilpaulitz/PCM), a genome-scale metabolic model of an organism or community that the file does not name: 10 reactions and 52 genes.

1. Acetate:CoA ligase (AMP-forming), EC 6.2.1.1
   Adenosine 5-triphosphate + CoA + Acetate => Diphosphate, Pyrophosphate + Adenosine 5-monophosphate + [FA0705] CoA 2:0 [Acetyl coenzyme A]  (chloroplast)
   Genes: CFC21_023674 or CFC21_030002 or lcl_CM022214.1_prot_KAF7001649.1_3616 or lcl_CM022214.1_prot_KAF7001650.1_3617 or lcl_CM022216.1_prot_KAF7016377.1_3712 or lcl_CM022216.1_prot_KAF7016378.1_3713 or lcl_CM022226.1_prot_KAF7081365.1_4813 or lcl_CM022227.1_prot_KAF7086941.1_5382 or lcl_CM022228.1_prot_KAF7092075.1_4770 or lcl_CM022228.1_prot_KAF7092076.1_4769

2. acetyl-CoA:oxaloacetate C-acetyltransferase (thioester-hydrolysing), EC 2.3.3.1, 2.3.3.3, 2.3.3.5, 2.3.3.16
   H2O, water + [FA0705] CoA 2:0 [Acetyl coenzyme A] + Oxaloacetate => CoA + H+, proton + Citrate  (chloroplast)
   Genes: lcl_CM022226.1_prot_KAF7078683.1_2041 or lcl_CM022226.1_prot_KAF7078684.1_2042 or lcl_CM022227.1_prot_KAF7084140.1_2450 or lcl_CM022227.1_prot_KAF7084141.1_2451 or lcl_CM022228.1_prot_KAF7089293.1_1897

3. L-glutamate:ferredoxin oxidoreductase (transaminating), EC 1.4.7.1
   alpha-Ketoglutarate, 2-Oxoglutarate + Glutamine + 2 H+, proton + 2 Reduced ferredoxin => 2 Glutamate + 2 Oxidized ferredoxin  (chloroplast)
   Genes: CFC21_015653 or CFC21_028344 or lcl_CM022214.1_prot_KAF6999661.1_1551 or lcl_CM022214.1_prot_KAF6999662.1_1552 or lcl_CM022215.1_prot_KAF7007085.1_1823 or lcl_CM022216.1_prot_KAF7014334.1_1595

4. acetyl-CoA:acetyl-CoA C-acetyltransferase, EC 2.3.1.16, 2.3.1.9
   2 [FA0705] CoA 2:0 [Acetyl coenzyme A] + 4 H+, proton <=> CoA + Acetoacetyl-CoA  (chloroplast)
   Genes: lcl_CM022215.1_prot_KAF7005883.1_580 or lcl_CM022216.1_prot_KAF7013196.1_414 or lcl_CM022223.1_prot_KAF7058388.1_2115 or lcl_CM022224.1_prot_KAF7065016.1_2199 or lcl_CM022224.1_prot_KAF7065017.1_2198
   Note: Evidence and GPR from Uniprot or BRENDA

5. citrate hydro-lyase (cis-aconitate-forming), EC 4.2.1.3
   Citrate <=> H2O, water + cis-Aconitate  (chloroplast)
   Genes: CFC21_046998 or CFC21_068869 or CFC21_085420 or CFC21_094674 or lcl_CM022221.1_prot_KAF7051005.1_4215 or lcl_CM022221.1_prot_KAF7051006.1_4216 or lcl_CM022223.1_prot_KAF7062244.1_6091 or lcl_CM022223.1_prot_KAF7062245.1_6090 or lcl_CM022226.1_prot_KAF7081481.1_4935 or lcl_CM022227.1_prot_KAF7087049.1_5491 or lcl_CM022228.1_prot_KAF7092168.1_4864 or lcl_CM022228.1_prot_KAF7092169.1_4865

6. isocitrate hydro-lyase (cis-aconitate-forming), EC 4.2.1.3
   Isocitrate <=> H2O, water + cis-Aconitate  (chloroplast)
   Genes: CFC21_046998 or CFC21_068869 or CFC21_085420 or CFC21_094674 or lcl_CM022221.1_prot_KAF7051005.1_4215 or lcl_CM022221.1_prot_KAF7051006.1_4216 or lcl_CM022223.1_prot_KAF7062244.1_6091 or lcl_CM022223.1_prot_KAF7062245.1_6090 or lcl_CM022226.1_prot_KAF7081481.1_4935 or lcl_CM022227.1_prot_KAF7087049.1_5491 or lcl_CM022228.1_prot_KAF7092168.1_4864 or lcl_CM022228.1_prot_KAF7092169.1_4865

7. 10-formyltetrahydrofolate amidohydrolase, EC 3.5.1.10
   H2O, water + 10-Formyltetrahydrofolate => Formate + H+, proton + 5,6,7,8-Tetrahydrofolate  (chloroplast)
   Genes: GRMZM2G019437_T03.CDS or GRMZM2G155626_T01.CDS or GRMZM2G019437_T01.CDS or GRMZM2G019437_T02.CDS or GRMZM2G168281_T01.CDS
   Note: Evidence and GPR from Uniprot or BRENDA

8. formate:NAD+ oxidoreductase, EC 1.17.1.9
   NAD+ + Formate <=> NADH + CO2, carbon dioxide  (chloroplast)
   Genes: lcl_CM022222.1_prot_KAF7051847.1_82 or lcl_CM022222.1_prot_KAF7051848.1_81 or lcl_CM022229.1_prot_KAF7095115.1_2745 or lcl_CM022229.1_prot_KAF7095116.1_2746 or lcl_CM022230.1_prot_KAF7100864.1_1638 or lcl_CM022230.1_prot_KAF7100865.1_1639 or lcl_CM022231.1_prot_KAF7108214.1_2783 or lcl_CM022231.1_prot_KAF7108215.1_2784

9. oxalyl-CoA carboxy-lyase (formyl-CoA-forming), EC 4.1.1.8
   Oxalyl-CoA => CO2, carbon dioxide + Formyl-CoA  (chloroplast)
   Note: Evidence and GPR from Uniprot or BRENDA

10. methylmalonyl-CoA epimerase, EC 5.1.99.1
   (R)-Methylmalonyl-CoA => (S)-Methylmalonyl-CoA  (chloroplast)
   Genes: Potri.018G056200
   Note: Evidence and GPR from Uniprot or BRENDA

Subsystem: Glyoxylate and dicarboxylate metabolism